Biotin metabolism in Eubacterium limosum (strain KIST612)
Subsystem of Path2Models BMID000000140400, a genome-scale metabolic model of Eubacterium limosum (strain KIST612). It holds 11 reactions and 10 genes.
The model assigns no subsystems; reactions are grouped by the KEGG pathway of their KEGG reaction, so a group may be only a fragment of its pathway. Arrows are two-way because the pipeline did not curate directions.

1. Biotinyl-5'-AMP:apo-[carboxylase] ligase (AMP-forming) (MNXR48741_i), EC 6.3.4.10, 6.3.4.11, 6.3.4.15, 6.3.4.9
   H(+) + AMP + Holo-[carboxylase] ⇌ biotinyl-5'-AMP + Apo-[carboxylase]  (intracellular)
   Genes: ELI_4088

2. biotin:CoA ligase (AMP-forming) (MNXR934_i), EC 6.2.1.11, 6.3.4.10, 6.3.4.11, 6.3.4.15, 6.3.4.9
   H(+) + ATP + biotin ⇌ diphosphate(3-) + biotinyl-5'-AMP  (intracellular)
   Genes: ELI_4088

3. dethiobiotin:sulfur sulfurtransferase (MNXR59220_i), EC 2.8.1.6
   2 H(+) + dethiobiotin(1-) + 2 S-adenosyl-L-methionine + 2 e(-) + a sulfur acceptor ⇌ biotin + 2 5'-deoxyadenosine + 2 L-methionine zwitterion  (intracellular)
   Genes: ELI_1097 or ELI_2265 or ELI_3376

4. 7,8-Diaminononanoate:carbon-dioxide cyclo-ligase (MNXR1455_i), EC 6.3.3.3
   3 H(+) + dethiobiotin(1-) + ADP + phosphate ⇌ 7,8-diaminononanoate cation + CO(2) + ATP  (intracellular)
   Genes: ELI_2264 or MetaCyc_GH0C_2260_MONOMER

5. glutaryl-[acp]-methyl-ester:malonyl-[acyl-carrier protein] C-acyltransferase (decarboxylating) (MNXR61371_i), EC 2.3.1.179, 2.3.1.41
   CO(2) + holo-[acyl-carrier protein] + 3-Ketopimeloyl-[acp] methyl ester ⇌ carboxyacetyl-[acyl-carrier protein] + Glutaryl-[acp] methyl ester  (intracellular)
   Genes: ELI_1615

6. malonyl-[acyl-carrier protein]-methyl-ester:malonyl-[acyl-carrier protein] C-acyltransferase (MNXR61367_i), EC 2.3.1.179, 2.3.1.41
   CO(2) + holo-[acyl-carrier protein] + 3-Ketoglutaryl-[acp] methyl ester ⇌ carboxyacetyl-[acyl-carrier protein] + Malonyl-[acp] methyl ester  (intracellular)
   Genes: ELI_1615

7. S-Adenosyl-L-methionine:8-amino-7-oxononanoate aminotransferase (MNXR700_i), EC 2.6.1.62
   8-amino-7-oxononanoic acid zwitterion + S-adenosyl-L-methionine ⇌ 7,8-diaminononanoate cation + S-adenosyl-4-methylthio-2-oxobutanoate  (intracellular)
   Genes: MetaCyc_GH0C_2261_MONOMER

8. 3-hydroxyglutaryl-[acp]-methyl-ester:NADP+ oxidoreductase (MNXR61368_i), EC 1.1.1.100
   H(+) + NADPH + 3-Ketoglutaryl-[acp] methyl ester ⇌ NADP(+) + 3-Hydroxyglutaryl-[acp] methyl ester  (intracellular)
   Genes: ELI_1614

9. 3-hydroxyglutaryl-[acp]-methyl-ester hydro-lyase (MNXR61369_i), EC 4.2.1.59
   H2O + Enoylglutaryl-[acp] methyl ester ⇌ 3-Hydroxyglutaryl-[acp] methyl ester  (intracellular)
   Genes: ELI_1616

10. 3-hydroxypimeloyl-[acp]-methyl-ester:NADP+ oxidoreductase (MNXR61372_i), EC 1.1.1.100
   H(+) + NADPH + 3-Ketopimeloyl-[acp] methyl ester ⇌ NADP(+) + 3-Hydroxypimeloyl-[acp] methyl ester  (intracellular)
   Genes: ELI_1614

11. 3-hydroxypimeloyl-[acp]-methyl-ester hydro-lyase (MNXR61373_i), EC 4.2.1.59
   H2O + Enoylpimeloyl-[acp] methyl ester ⇌ 3-Hydroxypimeloyl-[acp] methyl ester  (intracellular)
   Genes: ELI_1616

Genes: ELI_4088, ELI_1097, ELI_2265, ELI_3376, ELI_2264, MetaCyc_GH0C_2260_MONOMER, ELI_1614, ELI_1616, ELI_1615, MetaCyc_GH0C_2261_MONOMER